One subsystem of Path2Models BMID000000140577, a genome-scale metabolic model of Muricauda ruestringensis (strain DSM 13258 / LMG 19739 / B1): 86 reactions and 105 genes.
The model assigns no subsystems; reactions are grouped by the KEGG pathway of their KEGG reaction, so a group may be only a fragment of its pathway. Arrows are two-way because the pipeline did not curate directions.

1. ATP:pyruvate 2-O-phosphotransferase, EC 2.7.1.40
   pyruvate + ATP ⇌ H(+) + ADP + phosphoenolpyruvate  (intracellular)
   Genes: Murru_1204 or Murru_0267 or Murru_0452 or Murru_2687 or MetaCyc_GI6V_1218_MONOMER
   KEGG R00200

2. GTP:pyruvate 2-O-phosphotransferase, EC 2.7.1.40
   H(+) + pyruvate + GTP ⇌ H(+) + GDP(2-) + phosphoenolpyruvate  (intracellular)
   Genes: Murru_1204 or Murru_0267
   KEGG R00430

3. 2'-Deoxyguanosine 5'-diphosphate:oxidized-thioredoxin 2'-oxidoreductase, EC 1.17.4.1
   thioredoxin + GDP(2-) ⇌ thioredoxin disulfide + H2O + dGDP  (intracellular)
   Genes: Murru_0441 or Murru_1676 or Murru_1677
   KEGG R02019

4. ATP:dGMP phosphotransferase, EC 2.7.4.12, 2.7.4.8
   dGDP + ADP ⇌ ATP + dGMP(2-)  (intracellular)
   Genes: Murru_1530
   KEGG R02090

5. 2'-Deoxyguanosine 5'-monophosphate phosphohydrolase, EC 3.1.3.2, 3.1.3.31, 3.1.3.5, 3.1.3.6, 3.6.1.11
   H2O + dGMP(2-) ⇌ 2'-deoxyguanosine + phosphate  (intracellular)
   Genes: Murru_0874 or Murru_3467
   KEGG R01968

6. Deoxyguanosine:orthophosphate ribosyltransferase, EC 2.4.2.1, 2.4.2.4
   guanine + 2-deoxy-alpha-D-ribose 1-phosphate(2-) ⇌ 2'-deoxyguanosine + phosphate  (intracellular)
   Genes: Murru_0915 or Murru_2231
   KEGG R01969

7. dGTP triphosphohydrolase, EC 3.1.5.1
   H2O + dGTP(3-) ⇌ H(+) + triphosphate(4-) + 2'-deoxyguanosine  (intracellular)
   Genes: Murru_1536 or MetaCyc_GI6V_1553_MONOMER
   KEGG R01856

8. ATP:deoxyguanosine 5'-phosphotransferase, EC 2.7.1.113, 2.7.1.74
   H(+) + dGMP(2-) + ADP ⇌ ATP + 2'-deoxyguanosine  (intracellular)
   Genes: Murru_0874 or Murru_3467
   KEGG R01967

9. 2'-Deoxyguanosine 5'-triphosphate diphosphohydrolase, EC 3.5.4.25, 3.6.1.-, 3.6.1.19, 3.6.1.23, 3.6.1.55, 3.6.1.56
   H2O + dGTP(3-) ⇌ H(+) + diphosphate(3-) + dGMP(2-)  (intracellular)
   Genes: Murru_0036 or Murru_0329
   KEGG R01855

10. 5-phosphoribosylamine:diphosphate phospho-alpha-D-ribosyltransferase (glutamate-amidating), EC 2.4.2.14
   H2O + L-glutamine zwitterion + 5-phosphoribosyl diphosphate ⇌ diphosphate(3-) + 5-phosphonato-D-ribosylaminium(1-) + L-glutamate  (intracellular)
   Genes: Murru_1212 or MetaCyc_GI6V_1110_MONOMER or MetaCyc_GI6V_1226_MONOMER
   KEGG R01072

11. Xanthosine-5'-phosphate:L-glutamine amido-ligase (AMP-forming), EC 6.3.4.1, 6.3.5.2
   H2O + 5'-xanthylate(2-) + ATP + L-glutamine zwitterion ⇌ 2 H(+) + diphosphate(3-) + GMP(3-) + AMP + L-glutamate  (intracellular)
   Genes: Murru_2352 or MetaCyc_GI6V_2391_MONOMER
   KEGG R01231

12. 5'-Phosphoribosylformylglycinamide:L-glutamine amido-ligase (ADP-forming), EC 6.3.5.3
   H2O + ATP + L-glutamine zwitterion + N(2)-formyl-N(1)-(5-phospho-D-ribosyl)glycinamide(2-) ⇌ H(+) + 2-(Formamido)-N1-(5-prime-phosphoribosyl)acetamidine + ADP + L-glutamate + phosphate  (intracellular)
   Genes: Murru_0095 or MetaCyc_GI6V_95_MONOMER
   KEGG R04463

13. 2-(Formamido)-N1-(5-phosphoribosyl)acetamidine cyclo-ligase (ADP-forming), EC 6.3.3.1
   H(+) + ATP + 2-(Formamido)-N1-(5-prime-phosphoribosyl)acetamidine ⇌ H(+) + 5-amino-1-(5-phosphonato-D-ribosyl)imidazol-3-ium + ADP + phosphate  (intracellular)
   Genes: Murru_0411 or MetaCyc_GI6V_413_MONOMER
   KEGG R04208

14. 5-amino-1-(5-phospho-D-ribosyl)imidazole:carbon-dioxide ligase (ADP-forming), EC 6.3.4.18
   2 H(+) + 5-carboxylatoamino-1-(5-O-phosphonato-D-ribosyl)imidazole(3-) + ADP + phosphate ⇌ ATP + 5-amino-1-(5-phosphonato-D-ribosyl)imidazol-3-ium + bicarbonate  (intracellular)
   Genes: Murru_0709 or MetaCyc_GI6V_714_MONOMER
   KEGG R07404

15. 1-(5-phospho-D-ribosyl)-5-amino-4-imidazolecarboxylate carboxy-lyase, EC 4.1.1.21
   2 H(+) + 5-amino-1-(5-phosphonato-D-ribosyl)imidazole-4-carboxylate ⇌ CO(2) + 5-amino-1-(5-phosphonato-D-ribosyl)imidazol-3-ium  (intracellular)
   Genes: MetaCyc_GI6V_714_MONOMER or MetaCyc_GI6V_715_MONOMER
   KEGG R04209

16. Xanthosine-5'-phosphate:ammonia ligase (AMP-forming), EC 6.3.4.1, 6.3.5.2
   2 H(+) + diphosphate(3-) + GMP(3-) + AMP ⇌ NH4(+) + 5'-xanthylate(2-) + ATP  (intracellular)
   Genes: Murru_2352 or MetaCyc_GI6V_2391_MONOMER
   KEGG R01230

17. Guanine aminohydrolase, EC 3.5.4.3
   H(+) + H2O + guanine ⇌ NH4(+) + 9H-xanthine  (intracellular)
   KEGG R01676

18. Adenosine aminohydrolase, EC 3.5.4.4
   H(+) + H2O + adenosine ⇌ NH4(+) + inosine  (intracellular)
   KEGG R01560

19. Inosine 5'-monophosphate phosphohydrolase, EC 3.1.3.1, 3.1.3.31, 3.1.3.5
   inosine + phosphate ⇌ IMP(2-) + H2O  (intracellular)
   Genes: Murru_0874 or Murru_3467 or MetaCyc_GI6V_3514_MONOMER
   KEGG R01126

20. IMP:L-aspartate ligase (GDP-forming), EC 6.3.4.4
   H(+) + IMP(2-) + L-aspartate(1-) + GTP ⇌ 2 H(+) + GDP(2-) + N(6)-(1,2-dicarboxylatoethyl)-AMP(4-) + phosphate  (intracellular)
   Genes: Murru_0280 or MetaCyc_GI6V_281_MONOMER
   KEGG R01135

21. N6-(1,2-dicarboxyethyl)AMP AMP-lyase (fumarate-forming), EC 4.3.2.2
   AMP + fumarate(2-) ⇌ N(6)-(1,2-dicarboxylatoethyl)-AMP(4-)  (intracellular)
   Genes: Murru_0048 or MetaCyc_GI6V_47_MONOMER or MetaCyc_GI6V_48_MONOMER
   KEGG R01083

22. ATP:GMP phosphotransferase, EC 2.7.4.8
   H(+) + GMP(3-) + ATP ⇌ GDP(2-) + ADP  (intracellular)
   Genes: Murru_1530 or MetaCyc_GI6V_1547_MONOMER
   KEGG R00332

23. polyribonucleotide:phosphate guanylyltransferase, EC 2.7.7.8
   A 3'-phosphopolynucleotide + phosphate ⇌ GDP(2-) + A 3'-phosphopolynucleotide  (intracellular)
   Genes: Murru_2037
   KEGG R00439

24. polyribonucleotide:phosphate adenylyltransferase, EC 2.7.7.8
   A 3'-phosphopolynucleotide + phosphate ⇌ A 3'-phosphopolynucleotide + ADP  (intracellular)
   Genes: Murru_2037
   KEGG R00437

25. ATP:polynucleotide adenylyltransferase, EC 2.7.7.19, 2.7.7.48, 2.7.7.6
   ATP + A 3'-phosphopolynucleotide ⇌ diphosphate(3-) + A 3'-phosphopolynucleotide  (intracellular)
   Genes: Murru_0654 or Murru_2164 or Murru_2165
   KEGG R00435

26. GTP:RNA guanylyltransferase (DNA-directed), EC 2.7.7.48, 2.7.7.6
   A 3'-phosphopolynucleotide + GTP ⇌ diphosphate(3-) + A 3'-phosphopolynucleotide  (intracellular)
   Genes: Murru_0654 or Murru_2164 or Murru_2165
   KEGG R00441

27. Deoxyadenosine 5'-triphosphate:DNA deoxynucleotidyltransferase (DNA-directed), EC 2.7.7.7
   diphosphate(3-) + DNA ⇌ dATP + DNA  (intracellular)
   Genes: Murru_0615 or Murru_1340 or Murru_1714 or Murru_1837 or Murru_2201 or Murru_2429 or Murru_2553 or Murru_2917 or Murru_2927 or Murru_3224 or Murru_3449
   KEGG R00375

28. 2'-Deoxyadenosine 5'-triphosphate:oxydized-thioredoxin 2'-oxidoreductase, EC 1.17.4.2
   thioredoxin + ATP ⇌ thioredoxin disulfide + H2O + dATP  (intracellular)
   Genes: Murru_2909
   KEGG R02014

29. ATP:dADP phosphotransferase, EC 2.7.4.6
   ATP + dADP ⇌ dATP + ADP  (intracellular)
   Genes: Murru_0267 or Murru_1204 or MetaCyc_GI6V_268_MONOMER
   KEGG R01137

30. dATP:pyruvate 2-O-phosphotransferase, EC 2.7.1.40
   pyruvate + dATP ⇌ H(+) + dADP + phosphoenolpyruvate  (intracellular)
   Genes: Murru_1204 or Murru_0267
   KEGG R01138

31. 2'-Deoxyadenosine 5'-diphosphate:oxidized-thioredoxin 2'-oxidoreductase, EC 1.17.4.1
   thioredoxin + ADP ⇌ thioredoxin disulfide + H2O + dADP  (intracellular)
   Genes: Murru_0441 or Murru_1676 or Murru_1677 or MetaCyc_GI6V_444_MONOMER or MetaCyc_GI6V_1697_MONOMER
   KEGG R02017

32. ATP:dAMP phosphotransferase, EC 2.7.4.11, 2.7.4.3
   dADP + ADP ⇌ ATP + dAMP  (intracellular)
   Genes: Murru_0708
   KEGG R01547

33. 2'-Deoxyadenosine 5'-monophosphate phosphohydrolase, EC 3.1.3.5
   H2O + dAMP ⇌ 2'-deoxyadenosine + phosphate  (intracellular)
   Genes: Murru_0874 or Murru_3467
   KEGG R02088

34. Deoxyadenosine:orthophosphate ribosyltransferase, EC 2.4.2.1, 2.4.2.4
   adenine + 2-deoxy-alpha-D-ribose 1-phosphate(2-) ⇌ 2'-deoxyadenosine + phosphate  (intracellular)
   Genes: Murru_0915 or Murru_2231
   KEGG R02557

35. ATP:deoxyadenosine 5'-phosphotransferase, EC 2.7.1.74, 2.7.1.76
   H(+) + dAMP + ADP ⇌ ATP + 2'-deoxyadenosine  (intracellular)
   Genes: Murru_0874 or Murru_3467 or MetaCyc_GI6V_1933_MONOMER or MetaCyc_GI6V_1975_MONOMER
   KEGG R02089

36. Deoxyadenosine aminohydrolase, EC 3.5.4.17, 3.5.4.4
   H(+) + H2O + 2'-deoxyadenosine ⇌ NH4(+) + 2'-deoxyinosine  (intracellular)
   KEGG R02556

37. Deoxyinosine:orthophosphate ribosyltransferase, EC 2.4.2.1, 2.4.2.4
   hypoxanthine + 2-deoxy-alpha-D-ribose 1-phosphate(2-) ⇌ phosphate + 2'-deoxyinosine  (intracellular)
   Genes: Murru_0915 or Murru_2231
   KEGG R02748

38. 2'-Deoxyguanosine 5'-triphosphate:oxydized-thioredoxin 2'-oxidoreductase, EC 1.17.4.2
   thioredoxin + GTP ⇌ thioredoxin disulfide + H2O + dGTP(3-)  (intracellular)
   Genes: Murru_2909
   KEGG R02020

39. ATP:dGDP phosphotransferase, EC 2.7.4.6
   H(+) + ATP + dGDP ⇌ dGTP(3-) + ADP  (intracellular)
   Genes: Murru_0267 or Murru_1204 or MetaCyc_GI6V_268_MONOMER
   KEGG R01857

40. Deoxyguanosine 5'-triphosphate:DNA deoxynucleotidyltransferase (DNA-directed), EC 2.7.7.7
   diphosphate(3-) + DNA ⇌ dGTP(3-) + DNA  (intracellular)
   Genes: Murru_0615 or Murru_1340 or Murru_1714 or Murru_1837 or Murru_2201 or Murru_2429 or Murru_2553 or Murru_2917 or Murru_2927 or Murru_3224 or Murru_3449
   KEGG R00376

41. dGTP:pyruvate 2-O-phosphotransferase, EC 2.7.1.40
   pyruvate + dGTP(3-) ⇌ H(+) + dGDP + phosphoenolpyruvate  (intracellular)
   Genes: Murru_1204 or Murru_0267
   KEGG R01858

42. AMP:diphosphate phospho-D-ribosyltransferase, EC 2.4.2.7, 2.4.2.8
   adenine + 5-phosphoribosyl diphosphate ⇌ diphosphate(3-) + AMP  (intracellular)
   Genes: Murru_0419 or MetaCyc_GI6V_420_MONOMER or MetaCyc_GI6V_421_MONOMER
   KEGG R00190

43. ATP:sulfate adenylyltransferase, EC 2.7.7.4
   H(+) + ATP + sulfate ⇌ diphosphate(3-) + adenosine 5'-phosphosulfate  (intracellular)
   Genes: Murru_1361 or Murru_1362 or Murru_1959 or Murru_1960 or MetaCyc_GI6V_1378_MONOMER or MetaCyc_GI6V_1379_MONOMER or MetaCyc_GI6V_1985_MONOMER or MetaCyc_GI6V_1986_MONOMER
   KEGG R00529

44. ATP:adenylylsulfate 3'-phosphotransferase, EC 2.7.1.25
   H(+) + 3'-phosphoadenosine-5'-phosphosulfate + ADP ⇌ adenosine 5'-phosphosulfate + ATP  (intracellular)
   Genes: Murru_1360 or Murru_1358 or MetaCyc_GI6V_1377_MONOMER
   KEGG R00509

45. Inosine 5'-triphosphate pyrophosphohydrolase, EC 3.6.1.-, 3.6.1.19, 3.6.1.8
   H2O + ITP(3-) ⇌ H(+) + diphosphate(3-) + IMP(2-)  (intracellular)
   Genes: Murru_0036 or Murru_0329
   KEGG R00720

46. IMP:NAD+ oxidoreductase, EC 1.1.1.205
   H(+) + NADH(2-) + 5'-xanthylate(2-) ⇌ IMP(2-) + H2O + NAD(+)  (intracellular)
   Genes: Murru_0357 or MetaCyc_GI6V_359_MONOMER
   KEGG R01130

47. IMP 1,2-hydrolase (decyclizing), EC 2.1.2.3, 3.5.4.10
   IMP(2-) + H2O ⇌ 5-formamido-1-(5-phospho-D-ribosyl)imidazole-4-carboxamide(2-)  (intracellular)
   Genes: Murru_0866 or MetaCyc_GI6V_879_MONOMER
   KEGG R01127

48. 10-Formyltetrahydrofolate:5'-phosphoribosyl-5-amino-4-imidazolecarboxamide formyltransferase, EC 2.1.2.3
   10-formyltetrahydrofolate(2-) + 5-amino-1-(5-phospho-D-ribosyl)imidazole-4-carboxamide(2-) ⇌ 5-formamido-1-(5-phospho-D-ribosyl)imidazole-4-carboxamide(2-) + (6S)-5,6,7,8-tetrahydrofolate  (intracellular)
   Genes: Murru_0866 or Murru_1093 or Murru_1209 or MetaCyc_GI6V_879_MONOMER
   KEGG R04560

49. 5-formaminoimidazole-4-carboxamide-1-beta-D-ribofuranosyl 5'-monophosphate synthetase, EC 6.3.4.-
   ATP + 5-amino-1-(5-phospho-D-ribosyl)imidazole-4-carboxamide(2-) + formate ⇌ 5-formamido-1-(5-phospho-D-ribosyl)imidazole-4-carboxamide(2-) + ADP + phosphate  (intracellular)
   Genes: Murru_0866
   KEGG R06975

50. 10-Formyltetrahydrofolate:5'-phosphoribosylglycinamide formyltransferase, EC 2.1.2.2
   H(+) + N(2)-formyl-N(1)-(5-phospho-D-ribosyl)glycinamide(2-) + (6S)-5,6,7,8-tetrahydrofolate ⇌ 10-formyltetrahydrofolate(2-) + N(1)-(5-phospho-D-ribosyl)glycinamide(1-)  (intracellular)
   Genes: Murru_1209 or Murru_0866 or Murru_1093 or MetaCyc_GI6V_1223_MONOMER
   KEGG R04325

51. 5-Phospho-D-ribosylamine:glycine ligase (ADP-forming), EC 6.3.4.13
   H(+) + N(1)-(5-phospho-D-ribosyl)glycinamide(1-) + ADP + phosphate ⇌ glycine + ATP + 5-phosphonato-D-ribosylaminium(1-)  (intracellular)
   Genes: Murru_1374 or MetaCyc_GI6V_1391_MONOMER
   KEGG R04144

52. IMP:diphosphate phospho-D-ribosyltransferase, EC 2.4.2.8
   hypoxanthine + 5-phosphoribosyl diphosphate ⇌ diphosphate(3-) + IMP(2-)  (intracellular)
   Genes: MetaCyc_GI6V_713_MONOMER
   KEGG R01132

53. GTP diphosphohydrolase (diphosphate-forming), EC 3.5.4.25, 3.6.1.19, 3.6.1.55, 3.6.1.8, 3.6.1.9
   H2O + GTP ⇌ H(+) + diphosphate(3-) + GMP(3-)  (intracellular)
   Genes: Murru_0036 or Murru_0329
   KEGG R00426

54. Guanosine 5'-monophosphate phosphohydrolase, EC 3.1.3.1, 3.1.3.2, 3.1.3.25, 3.1.3.31, 3.1.3.5, 3.1.3.6, 3.6.1.11
   guanosine + phosphate ⇌ GMP(3-) + H2O  (intracellular)
   Genes: Murru_0874 or Murru_3467 or MetaCyc_GI6V_3514_MONOMER
   KEGG R01227

55. GMP:diphosphate 5-phospho-alpha-D-ribosyltransferase, EC 2.4.2.22, 2.4.2.7, 2.4.2.8
   guanine + 5-phosphoribosyl diphosphate ⇌ diphosphate(3-) + GMP(3-)  (intracellular)
   Genes: Murru_0419 or MetaCyc_GI6V_713_MONOMER
   KEGG R01229

56. XTP pyrophosphohydrolase, EC 3.6.1.-, 3.6.1.19
   H(+) + diphosphate(3-) + 5'-xanthylate(2-) ⇌ XTP(3-) + H2O  (intracellular)
   Genes: Murru_0036 or Murru_0329
   KEGG R02720

57. 2'-Deoxyinosine-5'-triphosphate pyrophosphohydrolase, EC 3.6.1.-, 3.6.1.19
   dITP + H2O ⇌ H(+) + diphosphate(3-) + dIMP  (intracellular)
   Genes: Murru_0036 or Murru_0329
   KEGG R03531

58. 1-(5'-Phosphoribosyl)-5-amino-4-imidazolecarboxamide:pyrophosphate phosphoribosyltransferase, EC 2.4.2.7
   5-phosphoribosyl diphosphate + 5-amino-4-imidazolecarboxyamide ⇌ diphosphate(3-) + 5-amino-1-(5-phospho-D-ribosyl)imidazole-4-carboxamide(2-)  (intracellular)
   Genes: Murru_0419
   KEGG R04378

59. 1-(5'-Phosphoribosyl)-5-amino-4-(N-succinocarboxamide)-imidazole AMP-lyase, EC 4.3.2.2
   (2S)-2-[5-amino-1-(5-O-phosphonato-beta-D-ribosyl)imidazole-4-carboxamido]succinate ⇌ 5-amino-1-(5-phospho-D-ribosyl)imidazole-4-carboxamide(2-) + fumarate(2-)  (intracellular)
   Genes: Murru_0048 or MetaCyc_GI6V_47_MONOMER or MetaCyc_GI6V_48_MONOMER
   KEGG R04559

60. ATP diphosphate-lyase (cyclizing; 3',5'-cyclic-AMP-forming), EC 4.6.1.1
   ATP ⇌ diphosphate(3-) + 3',5'-cyclic AMP(1-)  (intracellular)
   Genes: MetaCyc_GI6V_1214_MONOMER
   KEGG R00089

61. guanosine-3',5'-bis(diphosphate) 3'-diphosphohydrolase, EC 3.1.7.2
   H(+) + guanosine 3',5'-bis(diphosphate) + H2O ⇌ diphosphate(3-) + GDP(2-)  (intracellular)
   Genes: MetaCyc_GI6V_279_MONOMER
   KEGG R00336

62. ATP:GDP phosphotransferase, EC 2.7.4.6, 2.7.4.8
   H(+) + GTP + ADP ⇌ ATP + GDP(2-)  (intracellular)
   Genes: Murru_0267 or Murru_1204 or MetaCyc_GI6V_268_MONOMER
   KEGG R00330

63. GTP phosphohydrolase, EC 3.6.1.15, 3.6.1.3, 3.6.1.5, 3.6.5.-, 3.6.5.1, 3.6.5.2, 3.6.5.3, 3.6.5.4, 3.6.5.5, 3.6.5.6, 3.6.5.n1
   H(+) + H2O + GTP ⇌ H(+) + GDP(2-) + phosphate  (intracellular)
   KEGG R00335

64. XMP:pyrophosphate phosphoribosyltransferase, EC 2.4.2.22, 2.4.2.8
   9H-xanthine + 5-phosphoribosyl diphosphate ⇌ diphosphate(3-) + 5'-xanthylate(2-)  (intracellular)
   KEGG R02142

65. Xanthosine 5'-phosphate phosphohydrolase, EC 3.1.3.5
   H2O + 5'-xanthylate(2-) ⇌ xanthosine + phosphate  (intracellular)
   Genes: Murru_0874 or Murru_3467 or MetaCyc_GI6V_3514_MONOMER
   KEGG R02719

66. Xanthosine:orthophosphate ribosyltransferase, EC 2.4.2.-, 2.4.2.1
   9H-xanthine + alpha-D-ribose 1-phosphate(2-) ⇌ xanthosine + phosphate  (intracellular)
   Genes: Murru_0915 or Murru_2231 or MetaCyc_GI6V_929_MONOMER or MetaCyc_GI6V_2264_MONOMER
   KEGG R02297

67. hypoxanthine:NAD+ oxidoreductase, EC 1.1.1.204, 1.17.1.4
   H2O + hypoxanthine + NAD(+) ⇌ H(+) + NADH(2-) + 9H-xanthine  (intracellular)
   Genes: MetaCyc_GI6V_3431_MONOMER
   KEGG R01768

68. inosine:phosphate alpha-D-ribosyltransferase, EC 2.4.2.1, 2.4.2.15, 2.4.2.44
   hypoxanthine + alpha-D-ribose 1-phosphate(2-) ⇌ inosine + phosphate  (intracellular)
   Genes: Murru_0915 or Murru_2231
   KEGG R01863

69. ATP:D-ribose-5-phosphate diphosphotransferase, EC 2.7.6.1
   H(+) + AMP + 5-phosphoribosyl diphosphate ⇌ ATP + D-ribose 5-phosphate  (intracellular)
   Genes: Murru_1674 or MetaCyc_GI6V_2022_MONOMER or MetaCyc_GI6V_1693_MONOMER
   KEGG R01049

70. 1-(5-Phosphoribosyl)-5-amino-4-carboxyimidazole:L-aspartate ligase (ADP-forming), EC 6.3.2.6
   H(+) + (2S)-2-[5-amino-1-(5-O-phosphonato-beta-D-ribosyl)imidazole-4-carboxamido]succinate + ADP + phosphate ⇌ ATP + L-aspartate(1-) + 5-amino-1-(5-phosphonato-D-ribosyl)imidazole-4-carboxylate  (intracellular)
   Genes: Murru_2923 or MetaCyc_GI6V_2966_MONOMER
   KEGG R04591

71. 5-carboxyamino-1-(5-phospho-D-ribosyl)imidazole carboxymutase, EC 5.4.99.18
   5-amino-1-(5-phosphonato-D-ribosyl)imidazole-4-carboxylate ⇌ 5-carboxylatoamino-1-(5-O-phosphonato-D-ribosyl)imidazole(3-)  (intracellular)
   Genes: Murru_0710 or MetaCyc_GI6V_715_MONOMER
   KEGG R07405

72. ATP:ADP phosphatransferase, EC 2.4.2.12, 2.7.4.6, 3.6.4.10
   ATP + ADP ⇌ ATP + ADP  (intracellular)
   Genes: Murru_0267 or Murru_1204
   KEGG R00124

73. ATP:AMP phosphotransferase, EC 2.7.4.3
   AMP + ATP ⇌ 2 ADP  (intracellular)
   Genes: Murru_0708 or MetaCyc_GI6V_713_MONOMER
   KEGG R00127

74. ATP:IDP phosphotransferase, EC 2.7.4.6
   H(+) + ATP + IDP ⇌ ITP(3-) + ADP  (intracellular)
   Genes: Murru_0267
   KEGG R00722

75. ATP:dIDP phosphotransferase, EC 2.7.4.6
   dIDP + ATP ⇌ dITP + ADP  (intracellular)
   Genes: Murru_0267
   KEGG R03530

76. ATP:adenosine 5'-phosphotransferase, EC 2.7.1.20, 2.7.1.74
   H(+) + AMP + ADP ⇌ adenosine + ATP  (intracellular)
   Genes: Murru_0874 or Murru_3467
   KEGG R00185

77. Adenosine 5'-monophosphate phosphohydrolase, EC 3.1.3.1, 3.1.3.2, 3.1.3.31, 3.1.3.5, 3.1.3.6, 3.6.1.11, 3.6.1.5, 3.6.1.9
   adenosine + phosphate ⇌ AMP + H2O  (intracellular)
   Genes: Murru_0874 or Murru_3467 or MetaCyc_GI6V_3514_MONOMER
   KEGG R00183

78. Adenosine:phosphate alpha-D-ribosyltransferase, EC 2.4.2.1, 2.4.2.28
   adenosine + phosphate ⇌ adenine + alpha-D-ribose 1-phosphate(2-)  (intracellular)
   Genes: Murru_0915 or Murru_2231
   KEGG R01561

79. Adenosine ribohydrolase, EC 3.2.2.1, 3.2.2.7, 3.2.2.8
   H2O + adenosine ⇌ adenine + beta-D-ribose  (intracellular)
   Genes: Murru_0915 or Murru_2231
   KEGG R01245

80. guanosine:phosphate alpha-D-ribosyltransferase, EC 2.4.2.1, 2.4.2.15
   guanine + alpha-D-ribose 1-phosphate(2-) ⇌ guanosine + phosphate  (intracellular)
   Genes: Murru_0915 or Murru_2231 or MetaCyc_GI6V_929_MONOMER or MetaCyc_GI6V_2264_MONOMER
   KEGG R02147

81. ATP phosphohydrolase, EC 3.6.3.6
   H2O + ATP ⇌ H(+) + ADP + phosphate  (intracellular)
   Genes: MetaCyc_GI6V_2142_MONOMER or MetaCyc_GI6V_1190_MONOMER or MetaCyc_GI6V_2251_MONOMER or MetaCyc_GI6V_2406_MONOMER or MetaCyc_GI6V_2537_MONOMER or MetaCyc_GI6V_2631_MONOMER or MetaCyc_GI6V_2902_MONOMER or MetaCyc_GI6V_3146_MONOMER or MetaCyc_GI6V_36_MONOMER
   KEGG R00086

82. Allantoin amidohydrolase, EC 3.5.2.5
   H2O + Allantoin ⇌ H(+) + allantoate  (intracellular)
   Genes: MetaCyc_GI6V_1007_MONOMER
   KEGG R02424, R02425

83. Allantoate amidinohydrolase, EC 3.5.3.4
   H2O + allantoate ⇌ urea + (-)-ureidoglycolate  (intracellular)
   KEGG R02422

84. (S)-ureidoglycolate urea-lyase (glyoxylate-forming), EC 4.3.2.3
   urea + glyoxylate ⇌ (-)-ureidoglycolate  (intracellular)
   Genes: MetaCyc_GI6V_2726_MONOMER
   KEGG R00776

85. guanosine 3'-diphosphate 5'-triphosphate 5'-phosphohydrolase, EC 3.6.1.11, 3.6.1.40
   2 H(+) + guanosine 3',5'-bis(diphosphate) + phosphate ⇌ H(+) + guanosine 3'-diphosphate 5'-triphosphate + H2O  (intracellular)
   KEGG R03409

86. ATP:GTP 3'-diphosphotransferase, EC 2.7.6.5
   H(+) + AMP + guanosine 3'-diphosphate 5'-triphosphate ⇌ ATP + GTP  (intracellular)
   Genes: Murru_0278 or MetaCyc_GI6V_279_MONOMER
   KEGG R00429

Subsystem: Purine metabolism